1,6-Anhydro-N-acetylmuramic Acid Recycling (SMP0702067)

Organism: Vibrio cholerae serotype O1 (strain ATCC 39541 / Classical Ogawa 395 / O395)
Category: Metabolite Pathway / Metabolic
Propagated by homology from SMP0002076

Description
Most bacteria, including Escherichia coli, are composed of murein which protects and stabilizes the cell wall. Over half of the murein is broken down by Escherichia coli and recycled for the next generation. The main muropeptide is GlcNAc-anhydro-N-acetylmuramic acid (anhMurNAc)-l-Ala-γ-d-Glu-meso-Dap-d-Ala which enters the cytoplasm by AmpG protein. The peptide is then released from the muropeptide. 1,6-Anhydro-N-acetylmuramic acid (anhMurNAc) is recycled by its conversion to N-acetylglucosamine-phosphate (GlcNAc-P). The sugar is phosphorylated by anhydro-N-acetylmuramic acid kinase (AnmK) to produce MurNAc-P. Etherase cleaves MurNAc-P to produce N-acetyl-D-glucosamine 6-phosphate. The product can undergo further degradation or be recycled into peptidoglycan monomers. The pathway's final product is a peptidoglycan biosynthesis precursor, UDP-N-acetyl-α-D-muramate. The enzyme muropeptide ligase (mpl), attaches the recovered Ala-Glu-DAP tripeptide to the precursor UDP-N-acetyl-α-D-muramate to return to the peptide to the peptidoglycan biosynthetic pathway to synthesize the cell wall.